1241616.6 (emmamglass/PATHGENN): Drug metabolism - cytochrome P450
Organism: Staphylococcus aureus subsp. aureus DSM 20231
4 reactions and 5 genes.
The model file names no subsystems; reactions are grouped by the subsystem or pathway that their identifiers have in BiGG, VMH, KEGG or MetaCyc, so a group may be only a fragment of its pathway.
The model names genes by KEGG entries, such as reh:H16_B1699. These are probably homologs, not this organism's own genes.

reaction | equation | compartment | EC | gene rule | PMID
2-phenyl-1,3-propanediol monocarbamate:NAD+ oxidoreductase | 2-Phenyl-1,3-propanediol monocarbamate + NAD <-> 3-Carbamoyl-2-phenylpropionaldehyde + NADH + H+ | cytosol | 1.1.1.1 | reh:H16_B1699 or ene:ENT_01630 or sah:SaurJH1_0643 | -
4-hydroxy-5-phenyltetrahydro-1,3-oxazin-2-one:NAD+ oxidoreductase | 4-Hydroxy-5-phenyltetrahydro-1,3-oxazin-2-one + NAD -> 5-Phenyl-1,3-oxazinane-2,4-dione + NADH + H+ | cytosol | 1.1.1.1 | reh:H16_B1699 or ene:ENT_01630 or sah:SaurJH1_0643 | -
alcophosphamide:NAD+ oxidoreductase | Aldophosphamide + NADH + H+ <-> Alcophosphamide + NAD | cytosol | 1.1.1.1 | reh:H16_B1699 or ene:ENT_01630 or sah:SaurJH1_0643 | -
4-Glutathionyl Cyclophosphamide Hydrolase | GSH + Aldophosphamide <-> 4-Glutathionyl cyclophosphamide + H2O | cytosol | 2.5.1.18 | abs:AZOBR_p1130155 or sas:SAS0873 | -